Ubiquinone and other terpenoid-quinone biosynthesis in Neisseria meningitidis serogroup A (strain WUE 2594)
Subsystem of Path2Models BMID000000142838, a genome-scale metabolic model of Neisseria meningitidis serogroup A (strain WUE 2594). It holds 16 reactions and 9 genes.
The model assigns no subsystems; reactions are grouped by the KEGG pathway of their KEGG reaction, so a group may be only a fragment of its pathway. Arrows are two-way because the pipeline did not curate directions.

- H(+) + S-adenosyl-L-homocysteine + 2-Polyprenyl-6-methoxyphenol <-> S-adenosyl-L-methionine + 2-Polyprenyl-6-hydroxyphenol in the intracellular. S-adenosyl-L-methionine:3-polyprenylcatechol 1-O-methyltransferase (EC 2.1.1.222), encoded by NMAA_0126. KEGG R08769.
- H2O + NADP(+) + 2-Polyprenyl-6-hydroxyphenol <-> H(+) + dioxygen + 2-Polyprenylphenol + NADPH in the intracellular. 2-polyprenylphenol,NADPH:oxygen oxidoreductase (6-hydroxylating), encoded by NMAA_0402. KEGG R08768.
- H(+) + 4-Hydroxy-3-polyprenylbenzoate <-> CO(2) + 2-Polyprenylphenol in the intracellular. 4-hydroxy-3-polyprenylbenzoate carboxy-lyase (EC 4.1.1.-), encoded by NMAA_0212 or NMAA_1411. KEGG R04985.
- H(+) + 4-hydroxy-3-octaprenylbenzoate <-> CO(2) + 2-octaprenylphenol in the intracellular. 3-octaprenyl-4-hydroxybenzoate carboxy-lyase (EC 4.1.1.-), encoded by NMAA_0212 or NMAA_1411. KEGG R04986.
- 3-(all-trans-octaprenyl)benzene-1,2-diol + H2O + NADP(+) <-> H(+) + 2-octaprenylphenol + dioxygen + NADPH in the intracellular. R04987 (EC 1.14.13.-), encoded by NMAA_0402. KEGG R04987.
- H(+) + 2-methoxy-6-(all-trans-octaprenyl)phenol + S-adenosyl-L-homocysteine <-> S-adenosyl-L-methionine + 3-(all-trans-octaprenyl)benzene-1,2-diol in the intracellular. S-adenosyl-L-methionine:3-(all-trans-octaprenyl)benzene-1,2-diol 2-O-methyltransferase (EC 2.1.1.222, 2.1.1.64), encoded by NMAA_0126. KEGG R04988.
- S-adenosyl-L-homocysteine + Ubiquinone <-> S-adenosyl-L-methionine + 2-Polyprenyl-3-methyl-5-hydroxy-6-methoxy-1,4-benzoquinone in the intracellular. R08781 (EC 2.1.1.114, 2.1.1.64), encoded by NMAA_0126. KEGG R08781.
- H(+) + S-adenosyl-L-homocysteine + Ubiquinone-8 <-> S-adenosyl-L-methionine + 5-hydroxy-6-methoxy-3-methyl-2-octaprenyl-1,4-benzoquinone in the intracellular. R05614 (EC 2.1.1.64), encoded by NMAA_0126. KEGG R05614.
- H(+) + Phylloquinone + S-adenosyl-L-homocysteine <-> S-adenosyl-L-methionine + demethylphylloquinone in the intracellular. R06859 (EC 2.1.1.163), encoded by NMAA_0577. KEGG R06859.
- H(+) + S-adenosyl-L-homocysteine + Menaquinone <-> S-adenosyl-L-methionine + 2-Demethylmenaquinone in the intracellular. S-adenosyl-L-methione:demethylmenaquinone methyltransferase (EC 2.1.1.163), encoded by NMAA_0577. KEGG R04993.
- S-adenosyl-L-homocysteine + 2-Polyprenyl-3-methyl-6-methoxy-1,4-benzoquinone <-> S-adenosyl-L-methionine + 2-Polyprenyl-6-methoxy-1,4-benzoquinone in the intracellular. R08774 (EC 2.1.1.201), encoded by NMAA_0577. KEGG R08774.
- H(+) + S-adenosyl-L-homocysteine + 2-Octaprenyl-3-methyl-6-methoxy-1,4-benzoquinone <-> S-adenosyl-L-methionine + 6-methoxy-2-octaprenyl-1,4-benzoquinone in the intracellular. methyltransferase (EC 2.1.1.163, 2.1.1.201), encoded by NMAA_0577. KEGG R04990.
- 2-oxoglutarate + L-tyrosine zwitterion <-> 3-(4-hydroxyphenyl)pyruvate + L-glutamate in the intracellular. L-tyrosine:2-oxoglutarate aminotransferase (EC 2.6.1.1, 2.6.1.5, 2.6.1.57, 2.6.1.9), encoded by NMAA_1263 or NMAA_1395. KEGG R00734.
- 4-hydroxybenzoate + pyruvate <-> chorismate(2-) in the intracellular. chorismate pyruvate-lyase (4-hydroxybenzoate-forming) (EC 4.1.3.40), encoded by NMAA_0567. KEGG R01302.
- H(+) + diphosphate(3-) + 4-Hydroxy-3-polyprenylbenzoate <-> 4-hydroxybenzoate + all-trans-Polyprenyl diphosphate in the intracellular. Polyisopentenylpyrolinate:4-hydroxybenzoate nonaprenyltransferase (EC 2.5.1.-, 2.5.1.39), encoded by NMAA_0568. KEGG R05000.
- 4-hydroxybenzoate + all-trans-Octaprenyl diphosphate <-> diphosphate(3-) + 4-hydroxy-3-octaprenylbenzoate in the intracellular. all-trans-octaprenyl-diphosphate:4-hydroxybenzoate 3-octaprenyltransferase (EC 2.5.1.-, 2.5.1.39), encoded by NMAA_0568. KEGG R05615.

Genes: NMAA_0126, NMAA_0402, NMAA_0212, NMAA_1411, NMAA_0567, NMAA_0568, NMAA_0577, NMAA_1263, NMAA_1395